One subsystem of KBase model GCF_000023265.1, a genome-scale metabolic model of Acidimicrobium ferrooxidans DSM 10331: 16 reactions and 25 genes.
The model file names no subsystems; reactions are grouped by the subsystem or pathway that their identifiers have in BiGG, VMH, KEGG or MetaCyc, so a group may be only a fragment of its pathway.

1. (2S,3S)-3-hydroxy-2-methylbutanoyl-CoA:NAD+ oxidoreductase, EC 1.1.1.178, 1.1.1.35
   NAD + 2-methyl-3-hydroxy-butyryl-CoA ⇌ NADH + H+ + 2-Methylacetoacetyl-CoA  (cytosol)
   Genes: AFER_RS07080 and AFER_RS07900 and AFER_RS03680 and AFER_RS01140

2. acetyl-CoA:propanoyl-CoA 2-C-acetyltransferase, EC 2.3.1.16, 2.3.1.9
   Acetyl-CoA + Propionyl-CoA ⇌ CoA + 2-Methylacetoacetyl-CoA  (cytosol)
   Genes: AFER_RS00545 and AFER_RS00420 and AFER_RS01350

3. 2-methylpropanoyl-CoA:enzyme N6-(dihydrolipoyl)lysine S-(2-methylpropanoyl)transferase, EC 2.3.1.168
   Dihydrolipoamide + Isobutyryl-CoA ⇌ CoA + S-(2-Methylpropionyl)-dihydrolipoamide  (cytosol)
   Genes: AFER_RS03695

4. (S)-3-Hydroxy-3-methylglutaryl-CoA hydro-lyase (trans-3-methylglutaconyl-CoA-forming), EC 4.2.1.18
   HMG-CoA ⇌ H2O + 3-Methylglutaconyl-CoA  (cytosol)
   Genes: AFER_RS05300

5. 3-Methylcrotonoyl-CoA:carbon-dioxide ligase (ADP-forming), EC 6.4.1.4
   ATP + H2CO3 + Dimethylacryloyl-CoA ⇌ ADP + Phosphate + H+ + 3-Methylglutaconyl-CoA  (cytosol)
   Genes: AFER_RS05290 or (AFER_RS06935 and AFER_RS05285)

6. L-Isoleucine:2-oxoglutarate aminotransferase, EC 2.6.1.42
   2-Oxoglutarate + L-Isoleucine ⇌ L-Glutamate + 3MOP  (cytosol)
   Genes: AFER_RS07955

7. L-Valine:2-oxoglutarate aminotransferase, EC 2.6.1.42, 2.6.1.6
   2-Oxoglutarate + L-Valine ⇌ L-Glutamate + 3-Methyl-2-oxobutanoate  (cytosol)
   Genes: AFER_RS07955

8. L-Leucine:2-oxoglutarate aminotransferase, EC 2.6.1.42, 2.6.1.6, 2.6.1.67
   2-Oxoglutarate + L-Leucine ⇌ L-Glutamate + 4MOP  (cytosol)
   Genes: AFER_RS07955

9. (S)-3-Hydroxyisobutyryl-CoA hydro-lyase, EC 4.2.1.17
   H2O + Methacrylyl-CoA ⇌ (S)-3-Hydroxyisobutyryl-CoA  (cytosol)
   Genes: AFER_RS01500 and AFER_RS09185 and AFER_RS07070 and AFER_RS07075 and AFER_RS07725 and AFER_RS03000 and AFER_RS02855

10. (2S,3S)-3-Hydroxy-2-methylbutanoyl-CoA hydro-liase, EC 4.2.1.17
   2-methyl-3-hydroxy-butyryl-CoA ⇌ H2O + Tiglyl-CoA  (cytosol)
   Genes: AFER_RS01500 and AFER_RS09185 and AFER_RS07070 and AFER_RS07075 and AFER_RS07725 and AFER_RS03000 and AFER_RS02855

11. Methylmalonyl-CoA epimerase, EC 5.1.99.1
   L-methylmalonyl-CoA ⇌ D-methylmalonyl-CoA  (cytosol)
   Genes: AFER_RS00535

12. 3-Methylbutanoyl-CoA:(acceptor) 2,3-oxidoreductase, EC 1.3.8.4, 1.3.99.10, 1.3.99.3
   FADH2 + Dimethylacryloyl-CoA → FAD + H+ + Isovaleryl-CoA  (cytosol)
   Genes: AFER_RS03765

13. 3-methylbutanoyl-CoA:enzyme N6-(dihydrolipoyl)lysine S-(3-methylbutanoyl)transferase, EC 2.3.1.168
   Dihydrolipoamide + Isovaleryl-CoA ⇌ CoA + S-(3-Methylbutanoyl)-dihydrolipoamide-E  (cytosol)
   Genes: AFER_RS03695

14. L-Alanine:3-oxopropanoate aminotransferase, EC 2.6.1.18
   L-Alanine + 3-Oxo-2-methylpropanoate ⇌ Pyruvate + L-3-Amino-isobutyrate  (cytosol)
   Genes: AFER_RS02935

15. (R)-Methylmalonyl-CoA CoA-carbonylmutase, EC 5.4.99.2
   L-methylmalonyl-CoA ⇌ Succinyl-CoA  (cytosol)
   Genes: AFER_RS03735 and AFER_RS09250

16. (S)-2-methylbutanoyl-CoA:enzyme N6-(dihydrolipoyl)lysine S-(2-methylbutanoyl)transferase, EC 2.3.1.168
   Dihydrolipoamide + 2-Methylbutyryl-CoA ⇌ CoA + S-(2-Methylbutanoyl)-dihydrolipoamide-E  (cytosol)
   Genes: AFER_RS03695

Subsystem: Valine, leucine and isoleucine degradation